One subsystem of GCA_025148125.1 (dienerlab/2026_strain_course), a genome-scale metabolic model of an organism or community that the file does not name: 11 reactions and 2 genes.

1. ATP:NAD+ 2'-phosphotransferase, EC 2.7.1.23
   ATP + NAD => H+ + ADP + NADP  (cytosol)
   Genes: CP102267_1_2753

2. Glycerone phosphate phosphohydrolase (alkaline optimum), EC 3.1.3.1
   H2O + Glycerone-phosphate => Phosphate + Glycerone  (cytosol)

3. thiamin monophosphate phosphohydrolase, EC 3.1.3.100
   H2O + Thiamine phosphate => Phosphate + Thiamin  (cytosol)
   Genes: CP102267_1_3306

4. 4-Nitrophenyl phosphate phosphohydrolase, EC 3.1.3.1
   H2O + 4-Nitrophenyl phosphate => Phosphate + PNP  (cytosol)

5. 2-Amino-4-hydroxy-6-(erythro-1,2,3-trihydroxypropyl) dihydropteridine triphosphate phosphohydrolase (alkaline optimum), EC 3.1.3.1
   3 H2O + 7,8-Dihydroneopterin 3'-triphosphate => 3 Phosphate + 2 H+ + Dihydroneopterin  (cytosol)

6. NAD kinase (GTP), EC 2.7.1.23
   NAD + GTP => H+ + NADP + GDP  (cytosol)
   Genes: CP102267_1_2753

7. NAD kinase (dATP), EC 2.7.1.23
   NAD + dATP => H+ + NADP + dADP  (cytosol)
   Genes: CP102267_1_2753

8. NAD kinase (dGTP), EC 2.7.1.23
   NAD + dGTP => H+ + NADP + dGDP  (cytosol)
   Genes: CP102267_1_2753

9. NAD kinase (dCTP), EC 2.7.1.23
   NAD + dCTP => H+ + NADP + dCDP  (cytosol)
   Genes: CP102267_1_2753

10. NAD kinase (dTTP), EC 2.7.1.23
   NAD + TTP => H+ + NADP + dTDP  (cytosol)
   Genes: CP102267_1_2753

11. alkaline phosphatase, EC 3.1.3.1
   H2O + ethylphosphate => Phosphate + Ethanol  (cytosol)

Subsystem: NAD phosphorylation and dephosphorylation